A KEGG organism pathway
Organism: Rhodococcus pyridinivorans TG9 (Prokaryotes > Bacteria > Actinomycetota > Rhodococcus)
Derived from the reference map by orthology, which does not show that the pathway is active here.

[Reactions]
- epsilon-Caprolactone => 6-Hydroxyhexanoic acid. epsilon-Caprolactone + H2O <=> 6-Hydroxyhexanoic acid (R03751, EC 3.1.1.83). Catalysed by epsilon-lactone hydrolase: CEJ39_00900, CEJ39_09270.
- Adipyl-CoA => 5-Carboxy-2-pentenoyl-CoA. Adipyl-CoA + FAD <=> 5-Carboxy-2-pentenoyl-CoA + FADH2 (R06943, EC 1.3.99.-). Catalysed by acyl-CoA dehydrogenase: CEJ39_02040.
- 5-Carboxy-2-pentenoyl-CoA => (3S)-3-Hydroxyadipyl-CoA. 5-Carboxy-2-pentenoyl-CoA + H2O <=> (3S)-3-Hydroxyadipyl-CoA (R06942, EC 4.2.1.17). Catalysed by enoyl-CoA hydratase: CEJ39_10405, CEJ39_17855; 3-hydroxyacyl-CoA dehydrogenase / enoyl-CoA hydratase / 3-hydroxybutyryl-CoA epimerase: CEJ39_04525.
- (3S)-3-Hydroxyadipyl-CoA => 3-Oxoadipyl-CoA. (3S)-3-Hydroxyadipyl-CoA + NAD+ <=> 3-Oxoadipyl-CoA + NADH + H+ (R06941, EC 1.1.1.35). Catalysed by 3-hydroxyacyl-CoA dehydrogenase: CEJ39_18055; 3-hydroxyacyl-CoA dehydrogenase / enoyl-CoA hydratase / 3-hydroxybutyryl-CoA epimerase: CEJ39_04525.
- Cyclohexane => Cyclohexanol. Cyclohexane + Oxygen + NADH + H+ <=> Cyclohexanol + NAD+ + H2O (R06945, EC 1.14.15.3). Catalysed by alkane 1-monooxygenase: CEJ39_18540, CEJ39_21660.

Name of this pathway: Caprolactam degradation - Rhodococcus pyridinivorans TG9
KEGG pathway rby00930
Class: Metabolism > Xenobiotics biodegradation and metabolism
